output_orthofinder_from_HS (PaulineGHG/aucomana): glycolysis I (from glucose 6-phosphate)
Organism: an organism or community that the file does not name
12 reactions and 20 genes.

- 2-phospho-D-glycerate ⇌ H2O + phosphoenolpyruvate in the cytosol. phosphopyruvate hydratase, encoded by EC042_2978.
- H+ + phosphoenolpyruvate + ADP → pyruvate + ATP in the cytosol. pyruvate kinase I, encoded by (EC042_2021) or (EC042_1843).
- H2O + ATP + pyruvate ⇌ 2 H+ + phosphate + phosphoenolpyruvate + AMP in the cytosol. phosphoenolpyruvate synthase, encoded by EC042_1869.
- 2-phospho-D-glycerate ⇌ 3-phospho-D-glycerate in the cytosol. 2,3-bisphosphoglycerate-dependent phosphoglycerate mutase, encoded by (EC042_3922) or (EC042_0775).
- 3-phospho-D-glycerate + ATP ⇌ 3-phospho-D-glyceroyl phosphate + ADP in the cytosol. phosphoglycerate kinase, encoded by EC042_3135.
- D-glyceraldehyde 3-phosphate + phosphate + NAD+ ⇌ 3-phospho-D-glyceroyl phosphate + NADH + H+ in the cytosol. glyceraldehyde-3-phosphate dehydrogenase (phosphorylating), encoded by (EC042_1547) or (EC042_1945).
- 2-phospho-D-glycerate ⇌ 3-phospho-D-glycerate in the cytosol. 2,3-bisphosphoglycerate-dependent phosphoglycerate mutase, encoded by (EC042_3922) or (EC042_0775).
- D-glucopyranose 6-phosphate ⇌ β-D-fructofuranose 6-phosphate in the cytosol. glucose-6-phosphate isomerase, encoded by EC042_4395.
- ATP + β-D-fructofuranose 6-phosphate → H+ + ADP + β-D-fructose 1,6-bisphosphate in the cytosol. 6-phosphofructokinase, encoded by (EC042_4290) or (EC042_1888).
- β-D-fructose 1,6-bisphosphate ⇌ glycerone phosphate + D-glyceraldehyde 3-phosphate in the cytosol. fructose-bisphosphate aldolase, class II family, encoded by (EC042_3134) or (EC042_2329) or (EC042_1939).
- D-glyceraldehyde 3-phosphate ⇌ glycerone phosphate in the cytosol. triosephosphate isomerase, encoded by EC042_4293.
- β-D-fructose 1,6-bisphosphate + H2O → phosphate + β-D-fructofuranose 6-phosphate in the cytosol. fructose-1,6-bisphosphatase, encoded by (EC042_3139) or (EC042_0785) or (EC042_4710) or (EC042_4299).

Genes: EC042_2978, EC042_3922, EC042_0775, EC042_4290, EC042_1888, EC042_3134, EC042_2329, EC042_1939, EC042_3139, EC042_0785, EC042_4710, EC042_4299, EC042_1547, EC042_1945, EC042_2021, EC042_1843, EC042_1869, EC042_4395, EC042_3135, EC042_4293